One subsystem of KBase model GCF_000015745.1, a genome-scale metabolic model of Geobacillus thermodenitrificans NG80-2: 7 reactions and 8 genes.
The model file names no subsystems; reactions are grouped by the subsystem or pathway that their identifiers have in BiGG, VMH, KEGG or MetaCyc, so a group may be only a fragment of its pathway.

reaction | equation | compartment | EC | gene rule | PMID
3-Hydroxyphenylacetate,NADH:oxygen oxidoreductase (3-hydroxylating) | NADH + O2 + H+ + 3-Hydroxyphenylacetate -> H2O + NAD + Homoprotocatechuate | cytosol | 1.14.13.3, 1.14.14.9 | GTNG_RS16245 and GTNG_RS15415 | -
3,4-Dihydroxyphenylacetate:oxygen 2,3-oxidoreductase (decyclizing) | O2 + Homoprotocatechuate -> H+ + 5-Carboxymethyl-2-hydroxymuconic semialdehyde | cytosol | 1.13.11.15 | GTNG_RS15410 | -
5-carboxymethyl-2-hydroxymuconic-semialdehyde:NAD+ oxidoreductase | H2O + NAD + 5-Carboxymethyl-2-hydroxymuconic semialdehyde -> NADH + 2 H+ + 5-Carboxymethyl-2-hydroxymuconate | cytosol | 1.1.1.312, 1.2.1.45, 1.2.1.60 | GTNG_RS16210 and GTNG_RS15385 | -
5-Carboxymethyl-2-hydroxymuconate delta2,delta4-2-oxo,delta3-isomerase | 5-Carboxymethyl-2-hydroxymuconate <-> 5-Carboxy-2-oxohept-3-enedioate | cytosol | 5.3.3.10 | GTNG_RS15390 | -
5-Oxopent-3-ene-1,2,5-tricarboxylate carboxy-lyase | H+ + 5-Carboxy-2-oxohept-3-enedioate -> CO2 + 2-Hydroxyhepta-2,4-dienedioate | cytosol | 4.1.1.68 | GTNG_RS15400 and GTNG_RS15395 | -
rxn02885 | 2-Hydroxyhepta-2,4-dienedioate -> 2-Oxohept-3-enedioate | cytosol | 5.3.2.M1, 5.3.3.- | GTNG_RS15400 and GTNG_RS15395 | -
4-hydroxyphenylacetate,NADH:oxygen oxidoreductase (3-hydroxylating) | NADH + O2 + H+ + 4-Hydroxyphenylacetate -> H2O + NAD + Homoprotocatechuate | cytosol | 1.14.13.3, 1.14.14.9 | GTNG_RS16245 and GTNG_RS15415 | -

Subsystem: Tyrosine metabolism